One subsystem of Achromobacter xylosoxidans GCA_001815885.1 (cristalzucsd/Achromobacter_xylosoxidans), a genome-scale metabolic model of Achromobacter xylosoxidans: 6 reactions and 12 genes.
The model file names no subsystems; reactions are grouped by the subsystem or pathway that their identifiers have in BiGG, VMH, KEGG or MetaCyc, so a group may be only a fragment of its pathway.

reaction | equation | compartment | EC | gene rule | PMID
Glutaminase | H2O + L-Glutamine → Ammonium + L-Glutamate | periplasm | 6.3.5.2, 4.3.3.6, 6.3.5.5, 1.4.7.1, 6.3.5.4, 3.5.1.2, 6.3.4.2, 1.4.1.13, 3.5.1.38 | (G_OFS37091__46__1 and G_OFS37090__46__1) or G_OFS59621__46__1 or G_OFS29014__46__1 or G_OFS28759__46__1 or G_OFS37221__46__1 or G_OFS37222__46__1 or G_OFS38393__46__1 | -
Glutaminase | L-Glutamine + H2O → Ammonium + L-Glutamate | cytoplasm | 6.3.5.2, 4.3.3.6, 6.3.5.5, 1.4.7.1, 6.3.5.4, 3.5.1.2, 6.3.4.2, 1.4.1.13, 3.5.1.38 | (G_OFS37091__46__1 and G_OFS37090__46__1) or G_OFS59621__46__1 or G_OFS29014__46__1 or G_OFS28759__46__1 or G_OFS37221__46__1 or G_OFS37222__46__1 or G_OFS38393__46__1 | -
Glutamate Decarboxylase | H+ + L-Glutamate → 4-Aminobutanoate + CO2 | cytoplasm | 4.1.1.15 | G_OFS69730__46__1 | -
Glutamate dehydrogenase (NADP) | Nicotinamide adenine dinucleotide phosphate + L-Glutamate + H2O ⇌ 2-Oxoglutarate + H+ + Ammonium + Nicotinamide adenine dinucleotide phosphate - reduced | cytoplasm | 1.4.1.13, 1.4.1.3, 1.4.1.4 | G_OFS46010__46__1 or G_OFS42069__46__1 or (G_OFS37091__46__1 and G_OFS37090__46__1) | -
Glutamate synthase (NADPH) | 2-Oxoglutarate + H+ + L-Glutamine + Nicotinamide adenine dinucleotide phosphate - reduced → Nicotinamide adenine dinucleotide phosphate + 2 L-Glutamate | cytoplasm | 1.4.1.13 | G_OFS37091__46__1 and G_OFS37090__46__1 | -
Glutamine synthetase | Ammonium + ATP + L-Glutamate → H+ + ADP + Phosphate + L-Glutamine | cytoplasm | 6.3.1.2 | G_OFS41313__46__1 | -

Subsystem: Glutamate metabolism